One subsystem of reduced_model_S5 (LewisLabUCSD/iCHO3K), a genome-scale metabolic model of an organism or community that the file does not name: 327 reactions and 71 genes (part 2 of 2).

163. Mitochondrial Carrier (MC) TCDB:2.A.29.7.2
   succinate [cytosol] + isocitrate [mitochondrion] <-> succinate [mitochondrion] + isocitrate [cytosol]
   Genes: Slc25a1

164. Mitochondrial Carrier (MC) TCDB:2.A.29.7.2
   isocitrate [mitochondrion] + oxalate [cytosol] <-> isocitrate [cytosol] + oxalate [mitochondrion]
   Genes: Slc25a1

165. Mitochondrial Carrier (MC) TCDB:2.A.29.7.2
   H+ [cytosol] + 2-oxoglutarate [mitochondrion] + isocitrate [cytosol] -> H+ [mitochondrion] + 2-oxoglutarate [cytosol] + isocitrate [mitochondrion]
   Genes: Slc25a1

166. Mitochondrial Carrier (MC) TCDB:2.A.29.2.7
   2-oxoglutarate [cytosol] + phosphate [mitochondrion] <-> 2-oxoglutarate [mitochondrion] + phosphate [cytosol]
   Genes: Slc25a10

167. Mitochondrial Carrier (MC) TCDB:2.A.29.7.2
   H+ [cytosol] + 2-oxoglutarate [mitochondrion] + citrate [cytosol] -> H+ [mitochondrion] + 2-oxoglutarate [cytosol] + citrate [mitochondrion]
   Genes: Slc25a1

168. Mitochondrial Carrier (MC) TCDB:2.A.29.2.1
   2-oxoglutarate [mitochondrion] + reduced glutathione [cytosol] <-> 2-oxoglutarate [cytosol] + reduced glutathione [mitochondrion]
   Genes: Slc25a11

169. Mitochondrial Carrier (MC) TCDB:2.A.29.2.7
   reduced glutathione [cytosol] + phosphate [mitochondrion] <-> phosphate [cytosol] + reduced glutathione [mitochondrion]
   Genes: Slc25a10

170. Mitochondrial Carrier (MC) TCDB:2.A.29.7.2
   isocitrate [mitochondrion] + phosphoenolpyruvate [cytosol] <-> isocitrate [cytosol] + phosphoenolpyruvate [mitochondrion]
   Genes: Slc25a1

171. Mitochondrial Carrier (MC) TCDB:2.A.29.7.2
   H+ [cytosol] + succinate [mitochondrion] + isocitrate [cytosol] -> H+ [mitochondrion] + succinate [cytosol] + isocitrate [mitochondrion]
   Genes: Slc25a1

172. Mitochondrial Carrier (MC) TCDB:2.A.29.2.2
   succinate [cytosol] + sulfite [mitochondrion] <-> succinate [mitochondrion] + sulfite [cytosol]
   Genes: Slc25a10

173. Sulfite/malonoate carrier, mitochondrial
   sulfite [mitochondrion] + malonate; propanedioate [cytosol] <-> sulfite [cytosol] + malonate; propanedioate [mitochondrion]
   Genes: Slc25a10

174. Pi/malonoate carrier, mitochondrial
   phosphate [mitochondrion] + malonate; propanedioate [cytosol] <-> phosphate [cytosol] + malonate; propanedioate [mitochondrion]
   Genes: Slc25a10

175. Sulfate/malonoate carrier, mitochondrial
   sulfate [mitochondrion] + malonate; propanedioate [cytosol] <-> sulfate [cytosol] + malonate; propanedioate [mitochondrion]
   Genes: Slc25a10

176. Mitochondrial Carrier (MC) TCDB:2.A.29.7.2
   H+ [cytosol] + succinate [mitochondrion] + citrate [cytosol] -> H+ [mitochondrion] + succinate [cytosol] + citrate [mitochondrion]
   Genes: Slc25a1

177. Mitochondrial Carrier (MC) TCDB:2.A.29.7.2
   H+ [cytosol] + isocitrate [cytosol] + (s)-malate(2-) [mitochondrion] -> H+ [mitochondrion] + isocitrate [mitochondrion] + (s)-malate(2-) [cytosol]
   Genes: Slc25a1

178. Mitochondrial Carrier (MC) TCDB:2.A.29.7.2
   H+ [cytosol] + isocitrate [cytosol] + oxalate [mitochondrion] -> H+ [mitochondrion] + isocitrate [mitochondrion] + oxalate [cytosol]
   Genes: Slc25a1

179. Mitochondrial Carrier (MC) TCDB:2.A.29.2.7
   phosphate [mitochondrion] + oxalate [cytosol] <-> phosphate [cytosol] + oxalate [mitochondrion]
   Genes: Slc25a10

180. Mitochondrial Carrier (MC) TCDB:2.A.29.7.2
   H+ [cytosol] + citrate [cytosol] + oxalate [mitochondrion] -> H+ [mitochondrion] + citrate [mitochondrion] + oxalate [cytosol]
   Genes: Slc25a1

181. Mitochondrial Carrier (MC) TCDB:2.A.29.7.2
   H+ [cytosol] + oxalate [mitochondrion] + cis-aconitate(3-); (1z)-prop-1-ene-1,2,3-tricarboxylat [cytosol] -> H+ [mitochondrion] + oxalate [cytosol] + cis-aconitate(3-); (1z)-prop-1-ene-1,2,3-tricarboxylat [mitochondrion]
   Genes: Slc25a1

182. Mitochondrial Carrier (MC) TCDB:2.A.29.7.2
   H+ [cytosol] + (s)-malate(2-) [mitochondrion] + cis-aconitate(3-); (1z)-prop-1-ene-1,2,3-tricarboxylat [cytosol] -> H+ [mitochondrion] + (s)-malate(2-) [cytosol] + cis-aconitate(3-); (1z)-prop-1-ene-1,2,3-tricarboxylat [mitochondrion]
   Genes: Slc25a1

183. L-glutamine transport via electroneutral transporter
   l-glutamine [cytosol] -> l-glutamine [mitochondrion]

184. L-glutamate reversible transport via proton symport, mitochondrial
   H+ [cytosol] + l-glutamate(1-) [cytosol] <-> H+ [mitochondrion] + l-glutamate(1-) [mitochondrion]
   Genes: Slc25a18 or Slc25a22

185. aspartate-glutamate mitochondrial shuttle
   H+ [cytosol] + l-aspartate(1-) [mitochondrion] + l-glutamate(1-) [cytosol] <-> l-aspartate(1-) [cytosol] + H+ [mitochondrion] + l-glutamate(1-) [mitochondrion]
   Genes: Slc25a12 or Slc25a13

186. cysteinesulfinate-aspartate mitochondrial shuttle
   l-aspartate(1-) [cytosol] + 3-sulfino-l-alanine [mitochondrion] <-> l-aspartate(1-) [mitochondrion] + 3-sulfino-l-alanine [cytosol]
   Genes: Slc25a13 or Slc25a12

187. Glycine betaine transport via diffusion (mitochondria to cytosol)
   glycine betaine [mitochondrion] <-> glycine betaine [cytosol]

188. Transport of Glycolate, Mitochondrial
   glycolate c2h3o3 [mitochondrion] <-> glycolate c2h3o3 [cytosol]

189. glycerol transport
   glycerol [cytosol] <-> glycerol [mitochondrion]

190. guanosine facilated transport in mitochondria
   guanosine [cytosol] <-> guanosine [mitochondrion]
   Genes: LOC100754792

191. GTP diffusion in mitochondrion
   gtp c10h12n5o14p3 [cytosol] <-> gtp c10h12n5o14p3 [mitochondrion]
   Genes: Slc25a36

192. Hydrogen sulfide diffusion between the cytosol and mitochondria
   hydrosulfide [cytosol] -> hydrosulfide [mitochondrion]

193. Transport of 7, 10, 13-Hexadecatrienoic Acid into Cytosol
   H+ [cytosol] + (z,z,z)-7,10,13-hexadecatrienoic acid [mitochondrion] -> H+ [mitochondrion] + (z,z,z)-7,10,13-hexadecatrienoic acid [cytosol]
   Genes: Ucp1

194. 7Alpha-Hydroxycholest-4-En-3-One 12Alpha-Hydroxylase
   (25r)-3alpha,7alpha,12alpha-trihydroxy-5beta-cholestan-26-oyl coenzyme a [cytosol] <-> (25r)-3alpha,7alpha,12alpha-trihydroxy-5beta-cholestan-26-oyl coenzyme a [mitochondrion]
   Genes: LOC100770995

195. Cholate Coenzyme A Ligase
   cholate c [mitochondrion] -> cholate c [cytosol]
   Genes: Slc27a5 or Slc27a2

196. Propanoyl Coenzyme A C-Acyltransferase
   3alpha,7alpha-dihydroxy-5beta-cholestanate [cytosol] <-> 3alpha,7alpha-dihydroxy-5beta-cholestanate [mitochondrion]
   Genes: LOC100754813 or Hadhb or Myo5b or Acaa2

197. HMR 3864
   H+ [cytosol] + l-glutamate(1-) [cytosol] + 3-sulfino-l-alanine [mitochondrion] -> H+ [mitochondrion] + l-glutamate(1-) [mitochondrion] + 3-sulfino-l-alanine [cytosol]
   Genes: Slc25a13 or Slc25a12

198. HMR 4756
   protoporphyrin [cytosol] <-> protoporphyrin [mitochondrion]
   Genes: Abcb6

199. HMR_5420
   iron (fe2+) [cytosol] -> iron (fe2+) [mitochondrion]
   Genes: Slc25a37 or Slc25a28

200. HMR 7757
   H+ [cytosol] + succinyl coenzyme a [cytosol] <-> H+ [mitochondrion] + succinyl-coa [mitochondrion]
   Genes: Dbi

201. HMR 7758
   H+ [cytosol] + choloyl-coa(4-) [cytosol] <-> H+ [mitochondrion] + choloyl-coa(4-) [mitochondrion]
   Genes: Dbi

202. Transport of Trans-Delta-2-Heptadecanoic Acid, Mitochondrial
   H+ [cytosol] + trans-delta-2-heptadecanoic acid [mitochondrion] -> H+ [mitochondrion] + trans-delta-2-heptadecanoic acid [cytosol]
   Genes: Ucp1

203. Uncoupling protein
   H+ [mitochondrial intermembrane space] -> H+ [mitochondrion]
   Genes: Slc25a14 or Ucp3 or Ucp3 or LOC100758980 or Slc25a14 or Ucp1 or Slc25a27

204. Indole 3 acetate mitochondrial transport via diffusion
   indole 3 acetate c10h8no2 [cytosol] <-> indole 3 acetate c10h8no2 [mitochondrion]

205. inosine facilated transport in mitochondria
   inosine [cytosol] <-> inosine [mitochondrion]
   Genes: LOC100754792

206. ITP diffusion in mitochondrion
   itp c10h11n4o14p3 [cytosol] <-> itp(3-) [mitochondrion]
   Genes: Slc25a36

207. L-lactate transport, mitochondrial
   H+ [cytosol] + (s)-lactate [cytosol] <-> H+ [mitochondrion] + (s)-lactate [mitochondrion]
   Genes: Slc16a1

208. Lysine mitochondrial transport via ornithine carrier
   H+ [mitochondrion] + l-lysinium(1+) [cytosol] <-> H+ [cytosol] + l-lysinium(1+) [mitochondrion]
   Genes: Slc25a15

209. sodium proton antiporter (H:NA is 1:1)
   H+ [mitochondrion] + sodium [cytosol] <-> H+ [cytosol] + sodium (1+) [mitochondrion]
   Genes: Slc9b2

210. calcium / sodium antiporter (1:3), mitochondrial
   3 sodium [cytosol] + calcium(2+) [mitochondrion] <-> calcium [cytosol] + 3 sodium (1+) [mitochondrion]
   Genes: Slc8a3 or Slc8a1 or Slc8a2

211. ADP, calcium cotransport
   adp c10h12n5o10p2 [cytosol] + calcium [cytosol] -> adp c10h12n5o10p2 [mitochondrion] + calcium(2+) [mitochondrion]
   Genes: Slc25a23 or Slc25a25

212. AMP, calcium cotransport
   amp c10h12n5o7p [cytosol] + calcium [cytosol] -> amp c10h12n5o7p [mitochondrion] + calcium(2+) [mitochondrion]
   Genes: Slc25a23 or Slc25a24 or Slc25a25

213. Transport of 2-hydroxyglutarate, Mitochondrial
   sodium [cytosol] + 2-hydroxyglutarate [cytosol] <-> sodium (1+) [mitochondrion] + 2-hydroxyglutarate [mitochondrion]

214. phosphatidylcholine flippase
   atp c10h12n5o13p3 [cytosol] + h2o [cytosol] + phosphatidylcholine [mitochondrion] -> H+ [cytosol] + phosphate [cytosol] + adp c10h12n5o10p2 [cytosol] + phosphatidylcholine [cytosol]
   Genes: (Atp8a1 or Atp8a2 or Atp8b1 or Atp8b2 or Atp8b3 or Atp8b4 or Atp9b or Atp10a or Atp10b or Atp11a or Atp11b or Atp11c) and (Tmem30a or Tmem30b)

215. Heme transport to cytosol via ABC system
   atp c10h12n5o13p3 [cytosol] + h2o [cytosol] + protoheme c34h30fen4o4 [mitochondrion] -> H+ [cytosol] + phosphate [cytosol] + adp c10h12n5o10p2 [cytosol] + protoheme c34h30fen4o4 [cytosol]
   Genes: Abcb7

216. Transport of Phenylpyruvate via Proton Symport, Mitochondrial
   H+ [mitochondrion] + phenylpyruvate [mitochondrion] <-> H+ [cytosol] + phenylpyruvate [cytosol]
   Genes: Mpc1 or Mpc2

217. phosphate transporter, mitochondrial
   H+ [cytosol] + phosphate [cytosol] <-> H+ [mitochondrion] + phosphate [mitochondrion]
   Genes: Slc25a3

218. Postulated transport reaction
   9-octadecenoyl-coa; cis-9-octadecenoyl-coa [cytosol] <-> 9-octadecenoyl-coa; cis-9-octadecenoyl-coa [mitochondrion]

219. pregnenolone intracellular transport
   pregnenolone [cytosol] <-> pregnenolone [mitochondrion]

220. phosphatidylserine flippase
   atp c10h12n5o13p3 [cytosol] + h2o [cytosol] + phosphatidylserine [cytosol] -> H+ [cytosol] + phosphate [cytosol] + adp c10h12n5o10p2 [cytosol] + phosphatidylserine [mitochondrion]
   Genes: Atp8a2 or Atp10a or Atp8a1

221. pyruvate mitochondrial transport via proton symport
   H+ [cytosol] + pyruvate [cytosol] <-> pyruvate [mitochondrion] + H+ [mitochondrion]
   Genes: Slc16a1

222. pyruvate transport, mitochondrial
   pyruvate [cytosol] <-> pyruvate [mitochondrion]
   Genes: Mpc1 and Mpc2

223. Sarcosine transport (mitochondrial)
   sarcosine c3h7no2 [cytosol] <-> sarcosine c3h7no2 [mitochondrion]

224. SameRxns016
   octadecenoate (n-c18:1); cis-9-octadecenoate [mitochondrion] <-> octadecenoate (n-c18:1) [extracellular space]

225. SameRxns017
   behenate, docosanoate [mitochondrion] <-> behenate, docosanoate [extracellular space]

226. SameRxns023
   hexacosanoyl-coa (n-c26:0coa) [mitochondrion] <-> hexacosanoyl coa n c260coa c47h82n7o17p3s [cytosol]

227. SameRxns024
   lignocerate; tetracosanoic acid [mitochondrion] <-> lignoceric acid [cytosol]

228. SameRxns026
   nervonyl coa; (z)-tetracos-15-enoyl coa [mitochondrion] <-> nervonyl coenzyme a [cytosol]

229. SameRxns029
   tetracosapentaenoyl coenzyme a, n-3 [mitochondrion] <-> tetracosapentaenoyl coenzyme a, n-3 [cytosol]

230. SameRxns032
   octadecanoate (n-c18:0) [mitochondrion] <-> octadecanoate (n-c18:0) [extracellular space]

231. SameRxns033
   arachidate [mitochondrion] <-> arachidic acid [extracellular space]

232. SameRxns088
   nmn c11h14n2o8p [mitochondrion] <-> nmn c11h14n2o8p [cytosol]

233. SameRxns090
   nicotinate d-ribonucleotide [mitochondrion] <-> nicotinate d-ribonucleotide [cytosol]

234. SameRxns091
   deamino-nad+ [mitochondrion] <-> deamino-nad+ [cytosol]

235. SameRxns100
   didp; 2'-deoxyinosine-5'-diphosphate(3-) [mitochondrion] <-> didp; 2'-deoxyinosine-5'-diphosphate(3-) [cytosol]

236. SameRxns101
   ditp(4-) [mitochondrion] <-> ditp(4-) [cytosol]

237. SameRxns102
   idp(3-) [mitochondrion] <-> idp c10h11n4o11p2 [cytosol]

238. SameRxns105
   IMP [mitochondrion] <-> imp c10h11n4o8p [extracellular space]

239. Thiocyanate transport via diffusion (mitochondrial)
   thiocyanate [mitochondrion] -> thiocyanate [cytosol]

240. Transport of 7Z, 10Z-Hexadecadienoic Acid into Cytosol
   H+ [cytosol] + 7z,10z-hexadecadienoic acid [mitochondrion] -> H+ [mitochondrion] + 7z,10z-hexadecadienoic acid [cytosol]
   Genes: Ucp1

241. 5,6,7,8-Tetrahydrofolate transport, diffusion, mitochondrial
   5,6,7,8-tetrahydrofolate [cytosol] <-> 5,6,7,8-tetrahydrofolate [mitochondrion]

242. Thiamine monophosphate transport, mitochondrial
   h2o [mitochondrion] + thiamin monophosphate [cytosol] <-> h2o [cytosol] + thiamin monophosphate [mitochondrion]

243. Thiamine diphosphate transport in via anion antiport, mitochondria
   2 h2o [mitochondrion] + thiamine diphosphate [cytosol] -> 2 h2o [cytosol] + thiamine diphosphate [mitochondrion]
   Genes: Slc25a19

244. thymd transport
   thymidine c10h14n2o5 [cytosol] <-> thymidine c10h14n2o5 [mitochondrion]
   Genes: LOC100754792

245. Uridine facilitated transport in mitochondria
   uridine [cytosol] <-> uridine [mitochondrion]
   Genes: LOC100754792

246. UTP diffusion in mitochondrion
   Uridine 5'-triphosphate [cytosol] <-> Uridine 5'-triphosphate [mitochondrion]
   Genes: Slc25a36

247. transport of ubiquinol into cytosol
   ubiquinol-10 [mitochondrion] <-> ubiquinol-10 [cytosol]

248. transport of ubiquinone into mitochondria
   ubiquinone-10 [cytosol] <-> ubiquinone-10 [mitochondrion]

249. Postulated transport reaction
   3-phospho-d-glycerate [mitochondrion] -> 3-phospho-d-glycerate [cytosol]

250. Folate facilitated diffusion, mitochondrial
   folate [cytosol] -> folate [mitochondrion]
   Genes: Slc25a32

251. Facilitated diffusion
   pantetheine [mitochondrion] <-> pantetheine [cytosol]

252. Tyrosine Vesicular transport
   l-tyrosine [cytosol] -> l-tyrosine [mitochondrion]

253. Transport reaction
   l-cysteine [cytosol] -> l-cysteine [mitochondrion]

254. Transport reaction
   H+ [cytosol] + l-phenylalanine [mitochondrion] -> H+ [mitochondrion] + l-phenylalanine [cytosol]

255. Transport of trans-vaccenate, mitochondrial
   trans-vaccenate [peroxisome] <-> trans-vaccenate [mitochondrion]

256. Transport of cervonic acid, mitochondrial
   cervonic acid, c22:6 n-3 [peroxisome] <-> cervonic acid, c22:6 n-3 [mitochondrion]

257. Transport of c8:1fatty acyl-carnitine, mitochondrial
   c8:1fatty acyl-carnitine, derived from c18:4 [peroxisome] <-> c8:1fatty acyl-carnitine, derived from c18:4 [mitochondrion]

258. Transport of 5beta-cholestan-3alpha,7alpha,12alpha,24(s)-tetrol, mitochondrial
   5beta-cholestan-3alpha,7alpha,12alpha,24(s)-tetrol [cytosol] <-> 5beta-cholestan-3alpha,7alpha,12alpha,24(s)-tetrol [mitochondrion]

259. Transport of 5beta-cholestane-3alpha,7alpha,24-triol, mitochondrial
   5beta-cholestane-3alpha,7alpha,24-triol [cytosol] <-> 5beta-cholestane-3alpha,7alpha,24-triol [mitochondrion]

260. Transport of tetrahca, mitochondrial
   tetrahca [cytosol] <-> tetrahca [mitochondrion]

261. Transport of 3,7,24thca, mitochondrial
   3,7,24thca [cytosol] <-> 3,7,24thca [mitochondrion]

262. HMR 8505
   (s)-lactaldehyde [cytosol] <-> (s)-lactaldehyde [mitochondrion]

263. HMR 8510
   (r)-s-lactoylglutathionate(1-) [cytosol] <-> (r)-s-lactoylglutathionate(1-) [mitochondrion]

264. HMR_8562
   indole 3 acetaldehyde c10h9no [cytosol] <-> indole 3 acetaldehyde c10h9no [mitochondrion]

265. Transport of Phosphatidyl Glycerol Phosphate, Mitochondrial
   phosphatidyl glycerol phosphate [mitochondrion] <-> phosphatidyl glycerol phosphate [cytosol]

266. Transport of Phosphatidylglycerol, Endoplasmatic Reticulum
   phosphatidylglycerol(1-) [mitochondrion] <-> phosphatidylglycerol(1-) [cytosol]

267. HMR 0587
   cardiolipin [cytosol] <-> cardiolipin [mitochondrion]

268. dADP transport via dCDP antiport
   dadp c10h12n5o9p2 [cytosol] + dcdp c9h12n3o10p2 [mitochondrion] <-> dadp c10h12n5o9p2 [mitochondrion] + dcdp c9h12n3o10p2 [cytosol]
   Genes: Slc25a19

269. dADP transport via dGDP antiport
   dadp c10h12n5o9p2 [cytosol] + dgdp c10h12n5o10p2 [mitochondrion] <-> dgdp c10h12n5o10p2 [cytosol] + dadp c10h12n5o9p2 [mitochondrion]
   Genes: Slc25a19

270. Transport of dUDP via dADP Antiport
   dadp c10h12n5o9p2 [mitochondrion] + dudp c9h11n2o11p2 [cytosol] -> dadp c10h12n5o9p2 [cytosol] + dudp c9h11n2o11p2 [mitochondrion]
   Genes: Slc25a19

271. dADP transport via ADP antiport
   adp c10h12n5o10p2 [mitochondrion] + dadp c10h12n5o9p2 [cytosol] -> adp c10h12n5o10p2 [cytosol] + dadp c10h12n5o9p2 [mitochondrion]
   Genes: Slc25a19

272. Transport of dTDP via dADP Antiport
   dadp c10h12n5o9p2 [mitochondrion] + dtdp c10h13n2o11p2 [cytosol] -> dadp c10h12n5o9p2 [cytosol] + dtdp c10h13n2o11p2 [mitochondrion]
   Genes: Slc25a19

273. dADP transport via ATP antiport
   atp c10h12n5o13p3 [mitochondrion] + dadp c10h12n5o9p2 [cytosol] -> atp c10h12n5o13p3 [cytosol] + dadp c10h12n5o9p2 [mitochondrion]
   Genes: Slc25a19

274. Transport of dCDP via dADP Antiport
   dadp c10h12n5o9p2 [mitochondrion] + dcdp c9h12n3o10p2 [cytosol] -> dadp c10h12n5o9p2 [cytosol] + dcdp c9h12n3o10p2 [mitochondrion]
   Genes: Slc25a19

275. dADP transport via dUDP antiport
   dadp c10h12n5o9p2 [cytosol] + dudp c9h11n2o11p2 [mitochondrion] <-> dadp c10h12n5o9p2 [mitochondrion] + dudp c9h11n2o11p2 [cytosol]
   Genes: Slc25a19

276. Transport of dGDP via dADP Antiport
   dgdp c10h12n5o10p2 [cytosol] + dadp c10h12n5o9p2 [mitochondrion] -> dadp c10h12n5o9p2 [cytosol] + dgdp c10h12n5o10p2 [mitochondrion]
   Genes: Slc25a19

277. dADP transport via dTDP antiport
   dadp c10h12n5o9p2 [cytosol] + dtdp c10h13n2o11p2 [mitochondrion] <-> dadp c10h12n5o9p2 [mitochondrion] + dtdp c10h13n2o11p2 [cytosol]
   Genes: Slc25a19

278. dUTP transport via dADP antiport
   dadp c10h12n5o9p2 [mitochondrion] + dutp c9h11n2o14p3 [cytosol] -> dadp c10h12n5o9p2 [cytosol] + dutp c9h11n2o14p3 [mitochondrion]
   Genes: Slc25a19

279. dTTP transport via dADP antiport
   dadp c10h12n5o9p2 [mitochondrion] + dttp c10h13n2o14p3 [cytosol] -> dadp c10h12n5o9p2 [cytosol] + dttp c10h13n2o14p3 [mitochondrion]
   Genes: Slc25a19

280. dCTP transport via dADP antiport
   dctp c9h12n3o13p3 [cytosol] + dadp c10h12n5o9p2 [mitochondrion] -> dadp c10h12n5o9p2 [cytosol] + dctp c9h12n3o13p3 [mitochondrion]
   Genes: Slc25a19

281. dGTP transport via dADP antiport
   dgtp c10h12n5o13p3 [cytosol] + dadp c10h12n5o9p2 [mitochondrion] -> dadp c10h12n5o9p2 [cytosol] + dgtp c10h12n5o13p3 [mitochondrion]
   Genes: Slc25a19

282. dATP transport via dADP antiport
   datp c10h12n5o12p3 [cytosol] + dadp c10h12n5o9p2 [mitochondrion] -> dadp c10h12n5o9p2 [cytosol] + datp c10h12n5o12p3 [mitochondrion]
   Genes: Slc25a19

283. dUDP transport via dTDP antiport
   dtdp c10h13n2o11p2 [mitochondrion] + dudp c9h11n2o11p2 [cytosol] <-> dtdp c10h13n2o11p2 [cytosol] + dudp c9h11n2o11p2 [mitochondrion]
   Genes: Slc25a19

284. dTDP transport via ATP antiport
   atp c10h12n5o13p3 [mitochondrion] + dtdp c10h13n2o11p2 [cytosol] -> atp c10h12n5o13p3 [cytosol] + dtdp c10h13n2o11p2 [mitochondrion]
   Genes: Slc25a19

285. dTDP transport via dGTP antiport
   dgdp c10h12n5o10p2 [mitochondrion] + dtdp c10h13n2o11p2 [cytosol] <-> dgdp c10h12n5o10p2 [cytosol] + dtdp c10h13n2o11p2 [mitochondrion]
   Genes: Slc25a19

286. dUDP transport via dGDP antiport
   dgdp c10h12n5o10p2 [mitochondrion] + dudp c9h11n2o11p2 [cytosol] <-> dgdp c10h12n5o10p2 [cytosol] + dudp c9h11n2o11p2 [mitochondrion]
   Genes: Slc25a19

287. dCDP transport via dGDP antiport
   dcdp c9h12n3o10p2 [cytosol] + dgdp c10h12n5o10p2 [mitochondrion] <-> dgdp c10h12n5o10p2 [cytosol] + dcdp c9h12n3o10p2 [mitochondrion]
   Genes: Slc25a19

288. dUDP transport via dCDP antiport
   dcdp c9h12n3o10p2 [mitochondrion] + dudp c9h11n2o11p2 [cytosol] <-> dcdp c9h12n3o10p2 [cytosol] + dudp c9h11n2o11p2 [mitochondrion]
   Genes: Slc25a19

289. dTDP transport via dCDP antiport
   dcdp c9h12n3o10p2 [mitochondrion] + dtdp c10h13n2o11p2 [cytosol] <-> dcdp c9h12n3o10p2 [cytosol] + dtdp c10h13n2o11p2 [mitochondrion]
   Genes: Slc25a19

290. Transport of dCDP via dUDP Antiport
   dcdp c9h12n3o10p2 [cytosol] + dudp c9h11n2o11p2 [mitochondrion] -> dcdp c9h12n3o10p2 [mitochondrion] + dudp c9h11n2o11p2 [cytosol]
   Genes: Slc25a19

291. Transport of dGDP via dCDP Antiport
   dgdp c10h12n5o10p2 [cytosol] + dcdp c9h12n3o10p2 [mitochondrion] -> dcdp c9h12n3o10p2 [cytosol] + dgdp c10h12n5o10p2 [mitochondrion]
   Genes: Slc25a19

292. Transport of dCDP via dTDP Antiport
   dcdp c9h12n3o10p2 [cytosol] + dtdp c10h13n2o11p2 [mitochondrion] -> dcdp c9h12n3o10p2 [mitochondrion] + dtdp c10h13n2o11p2 [cytosol]
   Genes: Slc25a19

293. dATP transport via dCDP antiport
   datp c10h12n5o12p3 [cytosol] + dcdp c9h12n3o10p2 [mitochondrion] -> datp c10h12n5o12p3 [mitochondrion] + dcdp c9h12n3o10p2 [cytosol]
   Genes: Slc25a19

294. dCDP transport via ADP antiport
   adp c10h12n5o10p2 [mitochondrion] + dcdp c9h12n3o10p2 [cytosol] -> adp c10h12n5o10p2 [cytosol] + dcdp c9h12n3o10p2 [mitochondrion]
   Genes: Slc25a19

295. dUTP transport via dCDP antiport
   dcdp c9h12n3o10p2 [mitochondrion] + dutp c9h11n2o14p3 [cytosol] -> dcdp c9h12n3o10p2 [cytosol] + dutp c9h11n2o14p3 [mitochondrion]
   Genes: Slc25a19

296. dCDP transport via ATP antiport
   atp c10h12n5o13p3 [mitochondrion] + dcdp c9h12n3o10p2 [cytosol] -> atp c10h12n5o13p3 [cytosol] + dcdp c9h12n3o10p2 [mitochondrion]
   Genes: Slc25a19

297. dTTP transport via dCDP antiport
   dcdp c9h12n3o10p2 [mitochondrion] + dttp c10h13n2o14p3 [cytosol] -> dcdp c9h12n3o10p2 [cytosol] + dttp c10h13n2o14p3 [mitochondrion]
   Genes: Slc25a19

298. dCTP transport via dCDP antiport
   dctp c9h12n3o13p3 [cytosol] + dcdp c9h12n3o10p2 [mitochondrion] -> dctp c9h12n3o13p3 [mitochondrion] + dcdp c9h12n3o10p2 [cytosol]
   Genes: Slc25a19

299. dGTP transport via dCDP antiport
   dgtp c10h12n5o13p3 [cytosol] + dcdp c9h12n3o10p2 [mitochondrion] -> dgtp c10h12n5o13p3 [mitochondrion] + dcdp c9h12n3o10p2 [cytosol]
   Genes: Slc25a19

300. dTDP transport via ADP antiport
   adp c10h12n5o10p2 [mitochondrion] + dtdp c10h13n2o11p2 [cytosol] -> adp c10h12n5o10p2 [cytosol] + dtdp c10h13n2o11p2 [mitochondrion]
   Genes: Slc25a19

301. Transport of dGDP via dTDP Antiport
   dgdp c10h12n5o10p2 [cytosol] + dtdp c10h13n2o11p2 [mitochondrion] -> dgdp c10h12n5o10p2 [mitochondrion] + dtdp c10h13n2o11p2 [cytosol]
   Genes: Slc25a19

302. dUTP transport via dGDP antiport
   dgdp c10h12n5o10p2 [mitochondrion] + dutp c9h11n2o14p3 [cytosol] -> dgdp c10h12n5o10p2 [cytosol] + dutp c9h11n2o14p3 [mitochondrion]
   Genes: Slc25a19

303. dGDP transport via ATP antiport
   atp c10h12n5o13p3 [mitochondrion] + dgdp c10h12n5o10p2 [cytosol] -> atp c10h12n5o13p3 [cytosol] + dgdp c10h12n5o10p2 [mitochondrion]
   Genes: Slc25a19

304. dTTP transport via dGDP antiport
   dgdp c10h12n5o10p2 [mitochondrion] + dttp c10h13n2o14p3 [cytosol] -> dgdp c10h12n5o10p2 [cytosol] + dttp c10h13n2o14p3 [mitochondrion]
   Genes: Slc25a19

305. Transport of dGDP via dUDP Antiport
   dgdp c10h12n5o10p2 [cytosol] + dudp c9h11n2o11p2 [mitochondrion] -> dgdp c10h12n5o10p2 [mitochondrion] + dudp c9h11n2o11p2 [cytosol]
   Genes: Slc25a19

306. dCTP transport via dGDP antiport
   dctp c9h12n3o13p3 [cytosol] + dgdp c10h12n5o10p2 [mitochondrion] -> dgdp c10h12n5o10p2 [cytosol] + dctp c9h12n3o13p3 [mitochondrion]
   Genes: Slc25a19

307. Mitochondrial Carrier (MC) TCDB:2.A.29.16.1
   adp c10h12n5o10p2 [mitochondrion] + dgdp c10h12n5o10p2 [cytosol] -> adp c10h12n5o10p2 [cytosol] + dgdp c10h12n5o10p2 [mitochondrion]
   Genes: Slc25a19

308. dGTP transport via dGDP antiport
   dgtp c10h12n5o13p3 [cytosol] + dgdp c10h12n5o10p2 [mitochondrion] -> dgdp c10h12n5o10p2 [cytosol] + dgtp c10h12n5o13p3 [mitochondrion]
   Genes: Slc25a19

309. dATP transport via dGDP antiport
   datp c10h12n5o12p3 [cytosol] + dgdp c10h12n5o10p2 [mitochondrion] -> dgdp c10h12n5o10p2 [cytosol] + datp c10h12n5o12p3 [mitochondrion]
   Genes: Slc25a19

310. dUDP transport via ADP antiport
   adp c10h12n5o10p2 [mitochondrion] + dudp c9h11n2o11p2 [cytosol] -> adp c10h12n5o10p2 [cytosol] + dudp c9h11n2o11p2 [mitochondrion]
   Genes: Slc25a19

311. Transport of dTDP via dUDP Antiport
   dtdp c10h13n2o11p2 [cytosol] + dudp c9h11n2o11p2 [mitochondrion] -> dtdp c10h13n2o11p2 [mitochondrion] + dudp c9h11n2o11p2 [cytosol]
   Genes: Slc25a19

312. dUTP transport via dTDP antiport
   dtdp c10h13n2o11p2 [mitochondrion] + dutp c9h11n2o14p3 [cytosol] -> dtdp c10h13n2o11p2 [cytosol] + dutp c9h11n2o14p3 [mitochondrion]
   Genes: Slc25a19

313. dTTP transport via dTDP antiport
   dtdp c10h13n2o11p2 [mitochondrion] + dttp c10h13n2o14p3 [cytosol] -> dtdp c10h13n2o11p2 [cytosol] + dttp c10h13n2o14p3 [mitochondrion]
   Genes: Slc25a19

314. dATP transport via dTDP antiport
   datp c10h12n5o12p3 [cytosol] + dtdp c10h13n2o11p2 [mitochondrion] -> datp c10h12n5o12p3 [mitochondrion] + dtdp c10h13n2o11p2 [cytosol]
   Genes: Slc25a19

315. dGTP transport via dTDP antiport
   dgtp c10h12n5o13p3 [cytosol] + dtdp c10h13n2o11p2 [mitochondrion] -> dgtp c10h12n5o13p3 [mitochondrion] + dtdp c10h13n2o11p2 [cytosol]
   Genes: Slc25a19

316. dUDP transport via ATP antiport
   atp c10h12n5o13p3 [mitochondrion] + dudp c9h11n2o11p2 [cytosol] -> atp c10h12n5o13p3 [cytosol] + dudp c9h11n2o11p2 [mitochondrion]
   Genes: Slc25a19

317. dUTP transport via dUDP antiport
   dudp c9h11n2o11p2 [mitochondrion] + dutp c9h11n2o14p3 [cytosol] -> dudp c9h11n2o11p2 [cytosol] + dutp c9h11n2o14p3 [mitochondrion]
   Genes: Slc25a19

318. dTTP transport via dUDP antiport
   dudp c9h11n2o11p2 [mitochondrion] + dttp c10h13n2o14p3 [cytosol] -> dudp c9h11n2o11p2 [cytosol] + dttp c10h13n2o14p3 [mitochondrion]
   Genes: Slc25a19

319. dATP transport via dUDP antiport
   datp c10h12n5o12p3 [cytosol] + dudp c9h11n2o11p2 [mitochondrion] -> datp c10h12n5o12p3 [mitochondrion] + dudp c9h11n2o11p2 [cytosol]
   Genes: Slc25a19

320. dCTP transport via dUDP antiport
   dctp c9h12n3o13p3 [cytosol] + dudp c9h11n2o11p2 [mitochondrion] -> dctp c9h12n3o13p3 [mitochondrion] + dudp c9h11n2o11p2 [cytosol]
   Genes: Slc25a19

321. dGTP transport via dUDP antiport
   dgtp c10h12n5o13p3 [cytosol] + dudp c9h11n2o11p2 [mitochondrion] -> dgtp c10h12n5o13p3 [mitochondrion] + dudp c9h11n2o11p2 [cytosol]
   Genes: Slc25a19

322. HMR_2116
   H+ [cytosol] + calciol; (+)-vitamin d3 [cytosol] <-> H+ [mitochondrion] + calciol; (+)-vitamin d3 [mitochondrion]
   Genes: Fosl1

323. Vitamin D3 transport from mitochondria
   calciol; (+)-vitamin d3 [mitochondrion] <-> calciol; (+)-vitamin d3 [cytosol]
   Genes: Fosl1

324. magnesium efflux, sodium dependent, mitochondria
   sodium [cytosol] + magnesium [mitochondrion] -> sodium (1+) [mitochondrion] + magnesium [cytosol]
   Genes: Slc41a3

325. magnesium transport (uniport), mitochondria
   magnesium [cytosol] -> magnesium [mitochondrion]
   Genes: Mrs2

326. TCDB:2.A.1.13.5 TCDB:2.A.1.13.1
   H+ [cytosol] + 2-oxobutanoate [cytosol] -> H+ [mitochondrion] + 2-oxobutanoate [mitochondrion]
   Genes: Slc16a7 or Slc16a1

327. TCDB:2.A.1.13.5 TCDB:2.A.1.13.1
   H+ [cytosol] + 2-oxobutanoate [mitochondrion] -> H+ [mitochondrion] + 2-oxobutanoate [cytosol]
   Genes: Slc16a7 or Slc16a1

Subsystem: TRANSPORT, MITOCHONDRIAL